39778.224 (emmamglass/PATHGENN): Phenylalanine, tyrosine and tryptophan biosynthesis
Organism: Veillonella dispar
19 reactions and 27 genes.
The model file names no subsystems; reactions are grouped by the subsystem or pathway that their identifiers have in BiGG, VMH, KEGG or MetaCyc, so a group may be only a fragment of its pathway.
The model names genes by KEGG entries, such as vdn:NCTC11831_01781. These are probably homologs, not this organism's own genes.

reaction | equation | compartment | EC | gene rule | PMID
L-Arogenate hydro-lyase (decarboxylating) | Pretyrosine + H+ => L-Phenylalanine + H2O + CO2 | cytosol | 4.2.1.51, 4.2.1.91 | vdn:NCTC11831_01781 or ful:C4N20_13790 or bgq:X265_19625 or klw:DA718_06690 or ipo:Ilyop_1568 | -
Shikimate 5-Dehydrogenase | Shikimate + NADP <=> 3-Dehydroshikimate + NADPH + H+ | cytosol | 1.1.1.25, 1.1.1.282 | vdn:NCTC11831_01782 or ptp:RCA23_c30470 | -
3-DEHYDROQUINATE-DEHYDRATASE-RXN | 5-Dehydroquinate <=> H2O + 3-Dehydroshikimate | cytosol | 4.2.1.10 | vdn:NCTC11831_01784 | -
ATP:shikimate 3-phosphotransferase | ATP + Shikimate <=> ADP + H+ + 3-phosphoshikimate | cytosol | 2.7.1.71 | vdn:NCTC11831_01160 or vdn:NCTC11831_00820 or vrm:44547418_01089 | -
3-Phosphoshikimate 1-Carboxyvinyltransferase | 3-phosphoshikimate + Phosphoenolpyruvate => 5-O--1-Carboxyvinyl-3-phosphoshikimate + Phosphate | cytosol | 2.5.1.19 | vdn:NCTC11831_01779 | -
Chorismate Synthase | 5-O--1-Carboxyvinyl-3-phosphoshikimate => Phosphate + Chorismate | cytosol | 4.2.3.5 | vdn:NCTC11831_01780 | -
Chorismate Mutase | Chorismate => Prephenate | cytosol | 5.4.99.5 | vdn:NCTC11831_01781 or vdn:NCTC11831_01048 | -
Prephenate Dehydratase | Prephenate + H+ => Phenylpyruvate + H2O + CO2 | cytosol | 4.2.1.51, 4.2.1.91 | vdn:NCTC11831_01781 or ful:C4N20_13790 or bgq:X265_19625 or klw:DA718_06690 or ipo:Ilyop_1568 | -
Prephenate Dehydrogenase | NAD + Prephenate => NADH + CO2 + p-hydroxyphenylpyruvate | cytosol | 1.3.1.12 | tmr:Tmar_0221 or vdn:NCTC11831_01574 | -
L-arogenate:2-oxoglutarate aminotransferase | Oxaloacetate + Pretyrosine <=> L-Aspartate + Prephenate | cytosol | 2.6.1.57, 2.6.1.78 | mdv:C5Q96_00430 or vdn:NCTC11831_00788 | -
ANS | L-Glutamine + Chorismate => Anthranilate + Pyruvate + L-Glutamate + H+ | cytosol | 4.1.3.27 | vdn:NCTC11831_00160 or sen:SACE_5354 or vdn:NCTC11831_00159 | -
ANPRT | Anthranilate + PRPP => PPi + H+ + N-5-phosphoribosyl-anthranilate | cytosol | 2.4.2.18 | vdn:NCTC11831_00161 | -
Pra Isomerase | N-5-phosphoribosyl-anthranilate <=> 1-(2-carboxyphenylamino)-1-deoxyribulose 5-phosphate | cytosol | 5.3.1.24 | vdn:NCTC11831_00162 | -
1-(2-Carboxyphenylamino)-1-deoxy-D-ribulose-5-phosphate | 1-(2-carboxyphenylamino)-1-deoxyribulose 5-phosphate + H+ => Indoleglycerol phosphate + H2O + CO2 | cytosol | 4.1.1.48 | vdn:NCTC11831_00162 | -
(1S,2R)-1-C-(Indol-3-Yl)Glycerol 3-Phosphate D-Glyceraldehyde-3-Phosphate-Lyase | Indoleglycerol phosphate <=> indol + Glyceraldehyde3-phosphate | cytosol | 4.1.2.8, 4.2.1.20 | vdn:NCTC11831_00163 or vdn:NCTC11831_00164 | -
L-Serine hydro-lyase (adding indoleglycerol-phosphate) | L-Serine + indol => L-Tryptophan + H2O | cytosol | 4.2.1.122, 4.2.1.20 | vdn:NCTC11831_00163 or vdn:NCTC11831_00164 | -
Chorismate Pyruvate-Lyase (Amino-Accepting; Anthranilate-Forming) | NH3 + Chorismate => H2O + Pyruvate + H+ + Anthranilate | cytosol | 4.1.3.27 | vdn:NCTC11831_00160 or sen:SACE_5354 or vdn:NCTC11831_00159 | -
Dahpsyn-Rxn.N | H2O + Phosphoenolpyruvate + D-Erythrose4-phosphate => Phosphate + DAHP | cytosol | 2.5.1.54, 4.1.2.15 | vdn:NCTC11831_01777 | -
3-Dehydroquinate-Synthase-Rxn.D | DAHP => 5-Dehydroquinate + Phosphate | cytosol | 4.2.3.4 | vdn:NCTC11831_01778 | -